Diacylglycerol O-acyltransferase 1 (gene DGAT1, UniProt O75907, HMDBP00243, locus 8q24.3); also called ACAT-related gene product 1, Diglyceride acyltransferase, Acyl-CoA retinol O-fatty-acyltransferase, ARAT, Retinol O-fatty-acyltransferase (part 7 of 114)

Organism: Homo sapiens

Pathways
De Novo Triacylglycerol Biosynthesis TG(14:1(9Z)/14:0/20:4(5Z,8Z,11Z,14Z)) (SMP20649); De Novo Triacylglycerol Biosynthesis TG(14:1(9Z)/14:0/20:4(8Z,11Z,14Z,17Z)) (SMP20655); De Novo Triacylglycerol Biosynthesis TG(14:1(9Z)/14:0/20:5(5Z,8Z,11Z,14Z,17Z)) (SMP20656); De Novo Triacylglycerol Biosynthesis TG(14:1(9Z)/14:0/22:1(13Z)) (SMP20645); De Novo Triacylglycerol Biosynthesis TG(14:1(9Z)/14:0/22:2(13Z,16Z)) (SMP20650); De Novo Triacylglycerol Biosynthesis TG(14:1(9Z)/14:0/22:4(7Z,10Z,13Z,16Z)) (SMP20651); De Novo Triacylglycerol Biosynthesis TG(14:1(9Z)/14:0/22:5(4Z,7Z,10Z,13Z,16Z)) (SMP20652); De Novo Triacylglycerol Biosynthesis TG(14:1(9Z)/14:0/22:5(7Z,10Z,13Z,16Z,19Z)) (SMP20657); De Novo Triacylglycerol Biosynthesis TG(14:1(9Z)/14:0/22:6(4Z,7Z,10Z,13Z,16Z,19Z)) (SMP20658); De Novo Triacylglycerol Biosynthesis TG(14:1(9Z)/14:0/24:1(15Z)) (SMP20646); De Novo Triacylglycerol Biosynthesis TG(14:1(9Z)/14:1(9Z)/14:1(9Z)) (SMP20779); De Novo Triacylglycerol Biosynthesis TG(14:1(9Z)/14:1(9Z)/16:1(9Z)) (SMP20780); De Novo Triacylglycerol Biosynthesis TG(14:1(9Z)/14:1(9Z)/18:1(11Z)) (SMP20781); De Novo Triacylglycerol Biosynthesis TG(14:1(9Z)/14:1(9Z)/18:1(9Z)) (SMP20782); De Novo Triacylglycerol Biosynthesis TG(14:1(9Z)/14:1(9Z)/18:2(9Z,12Z)) (SMP20787); De Novo Triacylglycerol Biosynthesis TG(14:1(9Z)/14:1(9Z)/18:3(6Z,9Z,12Z)) (SMP20788); De Novo Triacylglycerol Biosynthesis TG(14:1(9Z)/14:1(9Z)/18:3(9Z,12Z,15Z)) (SMP20793); De Novo Triacylglycerol Biosynthesis TG(14:1(9Z)/14:1(9Z)/18:4(6Z,9Z,12Z,15Z)) (SMP20794); De Novo Triacylglycerol Biosynthesis TG(14:1(9Z)/14:1(9Z)/20:1(11Z)) (SMP20783); De Novo Triacylglycerol Biosynthesis TG(14:1(9Z)/14:1(9Z)/20:2(11Z,14Z)) (SMP32525); De Novo Triacylglycerol Biosynthesis TG(14:1(9Z)/14:1(9Z)/20:3(5Z,8Z,11Z)) (SMP20784); De Novo Triacylglycerol Biosynthesis TG(14:1(9Z)/14:1(9Z)/20:3(8Z,11Z,14Z)) (SMP32526); De Novo Triacylglycerol Biosynthesis TG(14:1(9Z)/14:1(9Z)/20:4(5Z,8Z,11Z,14Z)) (SMP20789); De Novo Triacylglycerol Biosynthesis TG(14:1(9Z)/14:1(9Z)/20:4(8Z,11Z,14Z,17Z)) (SMP20795); De Novo Triacylglycerol Biosynthesis TG(14:1(9Z)/14:1(9Z)/20:5(5Z,8Z,11Z,14Z,17Z)) (SMP20796); De Novo Triacylglycerol Biosynthesis TG(14:1(9Z)/14:1(9Z)/22:1(13Z)) (SMP20785); De Novo Triacylglycerol Biosynthesis TG(14:1(9Z)/14:1(9Z)/22:2(13Z,16Z)) (SMP20790); De Novo Triacylglycerol Biosynthesis TG(14:1(9Z)/14:1(9Z)/22:4(7Z,10Z,13Z,16Z)) (SMP20791); De Novo Triacylglycerol Biosynthesis TG(14:1(9Z)/14:1(9Z)/22:5(4Z,7Z,10Z,13Z,16Z)) (SMP20792); De Novo Triacylglycerol Biosynthesis TG(14:1(9Z)/14:1(9Z)/22:5(7Z,10Z,13Z,16Z,19Z)) (SMP20797); De Novo Triacylglycerol Biosynthesis TG(14:1(9Z)/14:1(9Z)/22:6(4Z,7Z,10Z,13Z,16Z,19Z)) (SMP20798); De Novo Triacylglycerol Biosynthesis TG(14:1(9Z)/14:1(9Z)/24:1(15Z)) (SMP20786); De Novo Triacylglycerol Biosynthesis TG(14:1(9Z)/15:0/14:1(9Z)) (SMP20659); De Novo Triacylglycerol Biosynthesis TG(14:1(9Z)/15:0/16:1(9Z)) (SMP20660); De Novo Triacylglycerol Biosynthesis TG(14:1(9Z)/15:0/18:1(11Z)) (SMP20661); De Novo Triacylglycerol Biosynthesis TG(14:1(9Z)/15:0/18:1(9Z)) (SMP20662); De Novo Triacylglycerol Biosynthesis TG(14:1(9Z)/15:0/18:2(9Z,12Z)) (SMP20667); De Novo Triacylglycerol Biosynthesis TG(14:1(9Z)/15:0/18:3(6Z,9Z,12Z)) (SMP20668); De Novo Triacylglycerol Biosynthesis TG(14:1(9Z)/15:0/18:3(9Z,12Z,15Z)) (SMP20673); De Novo Triacylglycerol Biosynthesis TG(14:1(9Z)/15:0/18:4(6Z,9Z,12Z,15Z)) (SMP20674); De Novo Triacylglycerol Biosynthesis TG(14:1(9Z)/15:0/20:1(11Z)) (SMP20663); De Novo Triacylglycerol Biosynthesis TG(14:1(9Z)/15:0/20:2(11Z,14Z)) (SMP32527); De Novo Triacylglycerol Biosynthesis TG(14:1(9Z)/15:0/20:3(5Z,8Z,11Z)) (SMP20664); De Novo Triacylglycerol Biosynthesis TG(14:1(9Z)/15:0/20:3(8Z,11Z,14Z)) (SMP32528); De Novo Triacylglycerol Biosynthesis TG(14:1(9Z)/15:0/20:4(5Z,8Z,11Z,14Z)) (SMP20669); De Novo Triacylglycerol Biosynthesis TG(14:1(9Z)/15:0/20:4(8Z,11Z,14Z,17Z)) (SMP20675); De Novo Triacylglycerol Biosynthesis TG(14:1(9Z)/15:0/20:5(5Z,8Z,11Z,14Z,17Z)) (SMP20676); De Novo Triacylglycerol Biosynthesis TG(14:1(9Z)/15:0/22:1(13Z)) (SMP20665); De Novo Triacylglycerol Biosynthesis TG(14:1(9Z)/15:0/22:2(13Z,16Z)) (SMP20670); De Novo Triacylglycerol Biosynthesis TG(14:1(9Z)/15:0/22:4(7Z,10Z,13Z,16Z)) (SMP20671); De Novo Triacylglycerol Biosynthesis TG(14:1(9Z)/15:0/22:5(4Z,7Z,10Z,13Z,16Z)) (SMP20672); De Novo Triacylglycerol Biosynthesis TG(14:1(9Z)/15:0/22:5(7Z,10Z,13Z,16Z,19Z)) (SMP20677); De Novo Triacylglycerol Biosynthesis TG(14:1(9Z)/15:0/22:6(4Z,7Z,10Z,13Z,16Z,19Z)) (SMP20678); De Novo Triacylglycerol Biosynthesis TG(14:1(9Z)/15:0/24:1(15Z)) (SMP20666); De Novo Triacylglycerol Biosynthesis TG(14:1(9Z)/16:0/14:1(9Z)) (SMP20679); De Novo Triacylglycerol Biosynthesis TG(14:1(9Z)/16:0/16:1(9Z)) (SMP20680); De Novo Triacylglycerol Biosynthesis TG(14:1(9Z)/16:0/18:1(11Z)) (SMP20681); De Novo Triacylglycerol Biosynthesis TG(14:1(9Z)/16:0/18:1(9Z)) (SMP20682); De Novo Triacylglycerol Biosynthesis TG(14:1(9Z)/16:0/18:2(9Z,12Z)) (SMP20687); De Novo Triacylglycerol Biosynthesis TG(14:1(9Z)/16:0/18:3(6Z,9Z,12Z)) (SMP20688); De Novo Triacylglycerol Biosynthesis TG(14:1(9Z)/16:0/18:3(9Z,12Z,15Z)) (SMP20693); De Novo Triacylglycerol Biosynthesis TG(14:1(9Z)/16:0/18:4(6Z,9Z,12Z,15Z)) (SMP20694); De Novo Triacylglycerol Biosynthesis TG(14:1(9Z)/16:0/20:1(11Z)) (SMP20683); De Novo Triacylglycerol Biosynthesis TG(14:1(9Z)/16:0/20:2(11Z,14Z)) (SMP32529); De Novo Triacylglycerol Biosynthesis TG(14:1(9Z)/16:0/20:3(5Z,8Z,11Z)) (SMP20684); De Novo Triacylglycerol Biosynthesis TG(14:1(9Z)/16:0/20:3(8Z,11Z,14Z)) (SMP32530); De Novo Triacylglycerol Biosynthesis TG(14:1(9Z)/16:0/20:4(5Z,8Z,11Z,14Z)) (SMP20689); De Novo Triacylglycerol Biosynthesis TG(14:1(9Z)/16:0/20:4(8Z,11Z,14Z,17Z)) (SMP20695); De Novo Triacylglycerol Biosynthesis TG(14:1(9Z)/16:0/20:5(5Z,8Z,11Z,14Z,17Z)) (SMP20696); De Novo Triacylglycerol Biosynthesis TG(14:1(9Z)/16:0/22:1(13Z)) (SMP20685); De Novo Triacylglycerol Biosynthesis TG(14:1(9Z)/16:0/22:2(13Z,16Z)) (SMP20690); De Novo Triacylglycerol Biosynthesis TG(14:1(9Z)/16:0/22:4(7Z,10Z,13Z,16Z)) (SMP20691); De Novo Triacylglycerol Biosynthesis TG(14:1(9Z)/16:0/22:5(4Z,7Z,10Z,13Z,16Z)) (SMP20692); De Novo Triacylglycerol Biosynthesis TG(14:1(9Z)/16:0/22:5(7Z,10Z,13Z,16Z,19Z)) (SMP20697); De Novo Triacylglycerol Biosynthesis TG(14:1(9Z)/16:0/22:6(4Z,7Z,10Z,13Z,16Z,19Z)) (SMP20698); De Novo Triacylglycerol Biosynthesis TG(14:1(9Z)/16:0/24:1(15Z)) (SMP20686); De Novo Triacylglycerol Biosynthesis TG(14:1(9Z)/16:1(9Z)/14:1(9Z)) (SMP20799); De Novo Triacylglycerol Biosynthesis TG(14:1(9Z)/16:1(9Z)/16:1(9Z)) (SMP20800); De Novo Triacylglycerol Biosynthesis TG(14:1(9Z)/16:1(9Z)/18:1(11Z)) (SMP20801); De Novo Triacylglycerol Biosynthesis TG(14:1(9Z)/16:1(9Z)/18:1(9Z)) (SMP20802); De Novo Triacylglycerol Biosynthesis TG(14:1(9Z)/16:1(9Z)/18:2(9Z,12Z)) (SMP20807); De Novo Triacylglycerol Biosynthesis TG(14:1(9Z)/16:1(9Z)/18:3(6Z,9Z,12Z)) (SMP20808); De Novo Triacylglycerol Biosynthesis TG(14:1(9Z)/16:1(9Z)/18:3(9Z,12Z,15Z)) (SMP20813); De Novo Triacylglycerol Biosynthesis TG(14:1(9Z)/16:1(9Z)/18:4(6Z,9Z,12Z,15Z)) (SMP20814); De Novo Triacylglycerol Biosynthesis TG(14:1(9Z)/16:1(9Z)/20:1(11Z)) (SMP20803); De Novo Triacylglycerol Biosynthesis TG(14:1(9Z)/16:1(9Z)/20:2(11Z,14Z)) (SMP32531); De Novo Triacylglycerol Biosynthesis TG(14:1(9Z)/16:1(9Z)/20:3(5Z,8Z,11Z)) (SMP20804); De Novo Triacylglycerol Biosynthesis TG(14:1(9Z)/16:1(9Z)/20:3(8Z,11Z,14Z)) (SMP32532); De Novo Triacylglycerol Biosynthesis TG(14:1(9Z)/16:1(9Z)/20:4(5Z,8Z,11Z,14Z)) (SMP20809); De Novo Triacylglycerol Biosynthesis TG(14:1(9Z)/16:1(9Z)/20:4(8Z,11Z,14Z,17Z)) (SMP20815); De Novo Triacylglycerol Biosynthesis TG(14:1(9Z)/16:1(9Z)/20:5(5Z,8Z,11Z,14Z,17Z)) (SMP20816); De Novo Triacylglycerol Biosynthesis TG(14:1(9Z)/16:1(9Z)/22:1(13Z)) (SMP20805); De Novo Triacylglycerol Biosynthesis TG(14:1(9Z)/16:1(9Z)/22:2(13Z,16Z)) (SMP20810); De Novo Triacylglycerol Biosynthesis TG(14:1(9Z)/16:1(9Z)/22:4(7Z,10Z,13Z,16Z)) (SMP20811); De Novo Triacylglycerol Biosynthesis TG(14:1(9Z)/16:1(9Z)/22:5(4Z,7Z,10Z,13Z,16Z)) (SMP20812); De Novo Triacylglycerol Biosynthesis TG(14:1(9Z)/16:1(9Z)/22:5(7Z,10Z,13Z,16Z,19Z)) (SMP20817); De Novo Triacylglycerol Biosynthesis TG(14:1(9Z)/16:1(9Z)/22:6(4Z,7Z,10Z,13Z,16Z,19Z)) (SMP20818); De Novo Triacylglycerol Biosynthesis TG(14:1(9Z)/16:1(9Z)/24:1(15Z)) (SMP20806); De Novo Triacylglycerol Biosynthesis TG(14:1(9Z)/18:0/14:1(9Z)) (SMP20699); De Novo Triacylglycerol Biosynthesis TG(14:1(9Z)/18:0/16:1(9Z)) (SMP20700); De Novo Triacylglycerol Biosynthesis TG(14:1(9Z)/18:0/18:1(11Z)) (SMP20701); De Novo Triacylglycerol Biosynthesis TG(14:1(9Z)/18:0/18:1(9Z)) (SMP20702); De Novo Triacylglycerol Biosynthesis TG(14:1(9Z)/18:0/18:2(9Z,12Z)) (SMP20707); De Novo Triacylglycerol Biosynthesis TG(14:1(9Z)/18:0/18:3(6Z,9Z,12Z)) (SMP20708); De Novo Triacylglycerol Biosynthesis TG(14:1(9Z)/18:0/18:3(9Z,12Z,15Z)) (SMP20713); De Novo Triacylglycerol Biosynthesis TG(14:1(9Z)/18:0/18:4(6Z,9Z,12Z,15Z)) (SMP20714); De Novo Triacylglycerol Biosynthesis TG(14:1(9Z)/18:0/20:1(11Z)) (SMP20703); De Novo Triacylglycerol Biosynthesis TG(14:1(9Z)/18:0/20:2(11Z,14Z)) (SMP32533); De Novo Triacylglycerol Biosynthesis TG(14:1(9Z)/18:0/20:3(5Z,8Z,11Z)) (SMP20704); De Novo Triacylglycerol Biosynthesis TG(14:1(9Z)/18:0/20:3(8Z,11Z,14Z)) (SMP32534); De Novo Triacylglycerol Biosynthesis TG(14:1(9Z)/18:0/20:4(5Z,8Z,11Z,14Z)) (SMP20709); De Novo Triacylglycerol Biosynthesis TG(14:1(9Z)/18:0/20:4(8Z,11Z,14Z,17Z)) (SMP20715); De Novo Triacylglycerol Biosynthesis TG(14:1(9Z)/18:0/20:5(5Z,8Z,11Z,14Z,17Z)) (SMP20716); De Novo Triacylglycerol Biosynthesis TG(14:1(9Z)/18:0/22:1(13Z)) (SMP20705); De Novo Triacylglycerol Biosynthesis TG(14:1(9Z)/18:0/22:2(13Z,16Z)) (SMP20710); De Novo Triacylglycerol Biosynthesis TG(14:1(9Z)/18:0/22:4(7Z,10Z,13Z,16Z)) (SMP20711); De Novo Triacylglycerol Biosynthesis TG(14:1(9Z)/18:0/22:5(4Z,7Z,10Z,13Z,16Z)) (SMP20712); De Novo Triacylglycerol Biosynthesis TG(14:1(9Z)/18:0/22:5(7Z,10Z,13Z,16Z,19Z)) (SMP20717); De Novo Triacylglycerol Biosynthesis TG(14:1(9Z)/18:0/22:6(4Z,7Z,10Z,13Z,16Z,19Z)) (SMP20718); De Novo Triacylglycerol Biosynthesis TG(14:1(9Z)/18:0/24:1(15Z)) (SMP20706); De Novo Triacylglycerol Biosynthesis TG(14:1(9Z)/18:1(11Z)/14:1(9Z)) (SMP20819); De Novo Triacylglycerol Biosynthesis TG(14:1(9Z)/18:1(11Z)/16:1(9Z)) (SMP20820); De Novo Triacylglycerol Biosynthesis TG(14:1(9Z)/18:1(11Z)/18:1(11Z)) (SMP20821); De Novo Triacylglycerol Biosynthesis TG(14:1(9Z)/18:1(11Z)/18:1(9Z)) (SMP20822); De Novo Triacylglycerol Biosynthesis TG(14:1(9Z)/18:1(11Z)/18:2(9Z,12Z)) (SMP20827); De Novo Triacylglycerol Biosynthesis TG(14:1(9Z)/18:1(11Z)/18:3(6Z,9Z,12Z)) (SMP20828); De Novo Triacylglycerol Biosynthesis TG(14:1(9Z)/18:1(11Z)/18:3(9Z,12Z,15Z)) (SMP20833); De Novo Triacylglycerol Biosynthesis TG(14:1(9Z)/18:1(11Z)/18:4(6Z,9Z,12Z,15Z)) (SMP20834); De Novo Triacylglycerol Biosynthesis TG(14:1(9Z)/18:1(11Z)/20:1(11Z)) (SMP20823); De Novo Triacylglycerol Biosynthesis TG(14:1(9Z)/18:1(11Z)/20:2(11Z,14Z)) (SMP32535); De Novo Triacylglycerol Biosynthesis TG(14:1(9Z)/18:1(11Z)/20:3(5Z,8Z,11Z)) (SMP20824); De Novo Triacylglycerol Biosynthesis TG(14:1(9Z)/18:1(11Z)/20:3(8Z,11Z,14Z)) (SMP32536); De Novo Triacylglycerol Biosynthesis TG(14:1(9Z)/18:1(11Z)/20:4(5Z,8Z,11Z,14Z)) (SMP20829); De Novo Triacylglycerol Biosynthesis TG(14:1(9Z)/18:1(11Z)/20:4(8Z,11Z,14Z,17Z)) (SMP20835); De Novo Triacylglycerol Biosynthesis TG(14:1(9Z)/18:1(11Z)/20:5(5Z,8Z,11Z,14Z,17Z)) (SMP20836); De Novo Triacylglycerol Biosynthesis TG(14:1(9Z)/18:1(11Z)/22:1(13Z)) (SMP20825); De Novo Triacylglycerol Biosynthesis TG(14:1(9Z)/18:1(11Z)/22:2(13Z,16Z)) (SMP20830); De Novo Triacylglycerol Biosynthesis TG(14:1(9Z)/18:1(11Z)/22:4(7Z,10Z,13Z,16Z)) (SMP20831); De Novo Triacylglycerol Biosynthesis TG(14:1(9Z)/18:1(11Z)/22:5(4Z,7Z,10Z,13Z,16Z)) (SMP20832); De Novo Triacylglycerol Biosynthesis TG(14:1(9Z)/18:1(11Z)/22:5(7Z,10Z,13Z,16Z,19Z)) (SMP20837); De Novo Triacylglycerol Biosynthesis TG(14:1(9Z)/18:1(11Z)/22:6(4Z,7Z,10Z,13Z,16Z,19Z)) (SMP20838); De Novo Triacylglycerol Biosynthesis TG(14:1(9Z)/18:1(11Z)/24:1(15Z)) (SMP20826); De Novo Triacylglycerol Biosynthesis TG(14:1(9Z)/18:1(9Z)/14:1(9Z)) (SMP20839); De Novo Triacylglycerol Biosynthesis TG(14:1(9Z)/18:1(9Z)/16:1(9Z)) (SMP20840); De Novo Triacylglycerol Biosynthesis TG(14:1(9Z)/18:1(9Z)/18:1(11Z)) (SMP20841); De Novo Triacylglycerol Biosynthesis TG(14:1(9Z)/18:1(9Z)/18:1(9Z)) (SMP20842); De Novo Triacylglycerol Biosynthesis TG(14:1(9Z)/18:1(9Z)/18:2(9Z,12Z)) (SMP20847); De Novo Triacylglycerol Biosynthesis TG(14:1(9Z)/18:1(9Z)/18:3(6Z,9Z,12Z)) (SMP20848); De Novo Triacylglycerol Biosynthesis TG(14:1(9Z)/18:1(9Z)/18:3(9Z,12Z,15Z)) (SMP20853); De Novo Triacylglycerol Biosynthesis TG(14:1(9Z)/18:1(9Z)/18:4(6Z,9Z,12Z,15Z)) (SMP20854); De Novo Triacylglycerol Biosynthesis TG(14:1(9Z)/18:1(9Z)/20:1(11Z)) (SMP20843); De Novo Triacylglycerol Biosynthesis TG(14:1(9Z)/18:1(9Z)/20:2(11Z,14Z)) (SMP32537); De Novo Triacylglycerol Biosynthesis TG(14:1(9Z)/18:1(9Z)/20:3(5Z,8Z,11Z)) (SMP20844); De Novo Triacylglycerol Biosynthesis TG(14:1(9Z)/18:1(9Z)/20:3(8Z,11Z,14Z)) (SMP32538); De Novo Triacylglycerol Biosynthesis TG(14:1(9Z)/18:1(9Z)/20:4(5Z,8Z,11Z,14Z)) (SMP20849); De Novo Triacylglycerol Biosynthesis TG(14:1(9Z)/18:1(9Z)/20:4(8Z,11Z,14Z,17Z)) (SMP20855); De Novo Triacylglycerol Biosynthesis TG(14:1(9Z)/18:1(9Z)/20:5(5Z,8Z,11Z,14Z,17Z)) (SMP20856); De Novo Triacylglycerol Biosynthesis TG(14:1(9Z)/18:1(9Z)/22:1(13Z)) (SMP20845); De Novo Triacylglycerol Biosynthesis TG(14:1(9Z)/18:1(9Z)/22:2(13Z,16Z)) (SMP20850); De Novo Triacylglycerol Biosynthesis TG(14:1(9Z)/18:1(9Z)/22:4(7Z,10Z,13Z,16Z)) (SMP20851); De Novo Triacylglycerol Biosynthesis TG(14:1(9Z)/18:1(9Z)/22:5(4Z,7Z,10Z,13Z,16Z)) (SMP20852); De Novo Triacylglycerol Biosynthesis TG(14:1(9Z)/18:1(9Z)/22:5(7Z,10Z,13Z,16Z,19Z)) (SMP20857); De Novo Triacylglycerol Biosynthesis TG(14:1(9Z)/18:1(9Z)/22:6(4Z,7Z,10Z,13Z,16Z,19Z)) (SMP20858); De Novo Triacylglycerol Biosynthesis TG(14:1(9Z)/18:1(9Z)/24:1(15Z)) (SMP20846); De Novo Triacylglycerol Biosynthesis TG(14:1(9Z)/18:2(9Z,12Z)/14:1(9Z)) (SMP20939); De Novo Triacylglycerol Biosynthesis TG(14:1(9Z)/18:2(9Z,12Z)/16:1(9Z)) (SMP20940); De Novo Triacylglycerol Biosynthesis TG(14:1(9Z)/18:2(9Z,12Z)/18:1(11Z)) (SMP20941); De Novo Triacylglycerol Biosynthesis TG(14:1(9Z)/18:2(9Z,12Z)/18:1(9Z)) (SMP20942); De Novo Triacylglycerol Biosynthesis TG(14:1(9Z)/18:2(9Z,12Z)/18:2(9Z,12Z)) (SMP20947); De Novo Triacylglycerol Biosynthesis TG(14:1(9Z)/18:2(9Z,12Z)/18:3(6Z,9Z,12Z)) (SMP20948); De Novo Triacylglycerol Biosynthesis TG(14:1(9Z)/18:2(9Z,12Z)/18:3(9Z,12Z,15Z)) (SMP20953); De Novo Triacylglycerol Biosynthesis TG(14:1(9Z)/18:2(9Z,12Z)/18:4(6Z,9Z,12Z,15Z)) (SMP20954); De Novo Triacylglycerol Biosynthesis TG(14:1(9Z)/18:2(9Z,12Z)/20:1(11Z)) (SMP20943); De Novo Triacylglycerol Biosynthesis TG(14:1(9Z)/18:2(9Z,12Z)/20:2(11Z,14Z)) (SMP32539); De Novo Triacylglycerol Biosynthesis TG(14:1(9Z)/18:2(9Z,12Z)/20:3(5Z,8Z,11Z)) (SMP20944); De Novo Triacylglycerol Biosynthesis TG(14:1(9Z)/18:2(9Z,12Z)/20:3(8Z,11Z,14Z)) (SMP32540); De Novo Triacylglycerol Biosynthesis TG(14:1(9Z)/18:2(9Z,12Z)/20:4(5Z,8Z,11Z,14Z)) (SMP20949); De Novo Triacylglycerol Biosynthesis TG(14:1(9Z)/18:2(9Z,12Z)/20:4(8Z,11Z,14Z,17Z)) (SMP20955); De Novo Triacylglycerol Biosynthesis TG(14:1(9Z)/18:2(9Z,12Z)/20:5(5Z,8Z,11Z,14Z,17Z)) (SMP20956); De Novo Triacylglycerol Biosynthesis TG(14:1(9Z)/18:2(9Z,12Z)/22:1(13Z)) (SMP20945); De Novo Triacylglycerol Biosynthesis TG(14:1(9Z)/18:2(9Z,12Z)/22:2(13Z,16Z)) (SMP20950); De Novo Triacylglycerol Biosynthesis TG(14:1(9Z)/18:2(9Z,12Z)/22:4(7Z,10Z,13Z,16Z)) (SMP20951); De Novo Triacylglycerol Biosynthesis TG(14:1(9Z)/18:2(9Z,12Z)/22:5(4Z,7Z,10Z,13Z,16Z)) (SMP20952); De Novo Triacylglycerol Biosynthesis TG(14:1(9Z)/18:2(9Z,12Z)/22:5(7Z,10Z,13Z,16Z,19Z)) (SMP20957); De Novo Triacylglycerol Biosynthesis TG(14:1(9Z)/18:2(9Z,12Z)/22:6(4Z,7Z,10Z,13Z,16Z,19Z)) (SMP20958); De Novo Triacylglycerol Biosynthesis TG(14:1(9Z)/18:2(9Z,12Z)/24:1(15Z)) (SMP20946); De Novo Triacylglycerol Biosynthesis TG(14:1(9Z)/18:3(6Z,9Z,12Z)/14:1(9Z)) (SMP20959); De Novo Triacylglycerol Biosynthesis TG(14:1(9Z)/18:3(6Z,9Z,12Z)/16:1(9Z)) (SMP20960); De Novo Triacylglycerol Biosynthesis TG(14:1(9Z)/18:3(6Z,9Z,12Z)/18:1(11Z)) (SMP20961); De Novo Triacylglycerol Biosynthesis TG(14:1(9Z)/18:3(6Z,9Z,12Z)/18:1(9Z)) (SMP20962); De Novo Triacylglycerol Biosynthesis TG(14:1(9Z)/18:3(6Z,9Z,12Z)/18:2(9Z,12Z)) (SMP20967); De Novo Triacylglycerol Biosynthesis TG(14:1(9Z)/18:3(6Z,9Z,12Z)/18:3(6Z,9Z,12Z)) (SMP20968); De Novo Triacylglycerol Biosynthesis TG(14:1(9Z)/18:3(6Z,9Z,12Z)/18:3(9Z,12Z,15Z)) (SMP20973); De Novo Triacylglycerol Biosynthesis TG(14:1(9Z)/18:3(6Z,9Z,12Z)/18:4(6Z,9Z,12Z,15Z)) (SMP20974); De Novo Triacylglycerol Biosynthesis TG(14:1(9Z)/18:3(6Z,9Z,12Z)/20:1(11Z)) (SMP20963); De Novo Triacylglycerol Biosynthesis TG(14:1(9Z)/18:3(6Z,9Z,12Z)/20:2(11Z,14Z)) (SMP32541); De Novo Triacylglycerol Biosynthesis TG(14:1(9Z)/18:3(6Z,9Z,12Z)/20:3(5Z,8Z,11Z)) (SMP20964); De Novo Triacylglycerol Biosynthesis TG(14:1(9Z)/18:3(6Z,9Z,12Z)/20:3(8Z,11Z,14Z)) (SMP32542); De Novo Triacylglycerol Biosynthesis TG(14:1(9Z)/18:3(6Z,9Z,12Z)/20:4(5Z,8Z,11Z,14Z)) (SMP20969); De Novo Triacylglycerol Biosynthesis TG(14:1(9Z)/18:3(6Z,9Z,12Z)/20:4(8Z,11Z,14Z,17Z)) (SMP20975); De Novo Triacylglycerol Biosynthesis TG(14:1(9Z)/18:3(6Z,9Z,12Z)/20:5(5Z,8Z,11Z,14Z,17Z)) (SMP20976); De Novo Triacylglycerol Biosynthesis TG(14:1(9Z)/18:3(6Z,9Z,12Z)/22:1(13Z)) (SMP20965); De Novo Triacylglycerol Biosynthesis TG(14:1(9Z)/18:3(6Z,9Z,12Z)/22:2(13Z,16Z)) (SMP20970); De Novo Triacylglycerol Biosynthesis TG(14:1(9Z)/18:3(6Z,9Z,12Z)/22:4(7Z,10Z,13Z,16Z)) (SMP20971); De Novo Triacylglycerol Biosynthesis TG(14:1(9Z)/18:3(6Z,9Z,12Z)/22:5(4Z,7Z,10Z,13Z,16Z)) (SMP20972); De Novo Triacylglycerol Biosynthesis TG(14:1(9Z)/18:3(6Z,9Z,12Z)/22:5(7Z,10Z,13Z,16Z,19Z)) (SMP20977); De Novo Triacylglycerol Biosynthesis TG(14:1(9Z)/18:3(6Z,9Z,12Z)/22:6(4Z,7Z,10Z,13Z,16Z,19Z)) (SMP20978); De Novo Triacylglycerol Biosynthesis TG(14:1(9Z)/18:3(6Z,9Z,12Z)/24:1(15Z)) (SMP20966); De Novo Triacylglycerol Biosynthesis TG(14:1(9Z)/18:3(9Z,12Z,15Z)/14:1(9Z)) (SMP21060); De Novo Triacylglycerol Biosynthesis TG(14:1(9Z)/18:3(9Z,12Z,15Z)/16:1(9Z)) (SMP21061); De Novo Triacylglycerol Biosynthesis TG(14:1(9Z)/18:3(9Z,12Z,15Z)/18:1(11Z)) (SMP21062); De Novo Triacylglycerol Biosynthesis TG(14:1(9Z)/18:3(9Z,12Z,15Z)/18:1(9Z)) (SMP21063); De Novo Triacylglycerol Biosynthesis TG(14:1(9Z)/18:3(9Z,12Z,15Z)/18:2(9Z,12Z)) (SMP21068); De Novo Triacylglycerol Biosynthesis TG(14:1(9Z)/18:3(9Z,12Z,15Z)/18:3(6Z,9Z,12Z)) (SMP21069); De Novo Triacylglycerol Biosynthesis TG(14:1(9Z)/18:3(9Z,12Z,15Z)/18:3(9Z,12Z,15Z)) (SMP21074); De Novo Triacylglycerol Biosynthesis TG(14:1(9Z)/18:3(9Z,12Z,15Z)/18:4(6Z,9Z,12Z,15Z)) (SMP21075); De Novo Triacylglycerol Biosynthesis TG(14:1(9Z)/18:3(9Z,12Z,15Z)/20:1(11Z)) (SMP21064); De Novo Triacylglycerol Biosynthesis TG(14:1(9Z)/18:3(9Z,12Z,15Z)/20:2(11Z,14Z)) (SMP32543); De Novo Triacylglycerol Biosynthesis TG(14:1(9Z)/18:3(9Z,12Z,15Z)/20:3(5Z,8Z,11Z)) (SMP21065); De Novo Triacylglycerol Biosynthesis TG(14:1(9Z)/18:3(9Z,12Z,15Z)/20:3(8Z,11Z,14Z)) (SMP32544); De Novo Triacylglycerol Biosynthesis TG(14:1(9Z)/18:3(9Z,12Z,15Z)/20:4(5Z,8Z,11Z,14Z)) (SMP21070); De Novo Triacylglycerol Biosynthesis TG(14:1(9Z)/18:3(9Z,12Z,15Z)/20:4(8Z,11Z,14Z,17Z)) (SMP21076); De Novo Triacylglycerol Biosynthesis TG(14:1(9Z)/18:3(9Z,12Z,15Z)/20:5(5Z,8Z,11Z,14Z,17Z)) (SMP21077); De Novo Triacylglycerol Biosynthesis TG(14:1(9Z)/18:3(9Z,12Z,15Z)/22:1(13Z)) (SMP21066); De Novo Triacylglycerol Biosynthesis TG(14:1(9Z)/18:3(9Z,12Z,15Z)/22:2(13Z,16Z)) (SMP21071); De Novo Triacylglycerol Biosynthesis TG(14:1(9Z)/18:3(9Z,12Z,15Z)/22:4(7Z,10Z,13Z,16Z)) (SMP21072); De Novo Triacylglycerol Biosynthesis TG(14:1(9Z)/18:3(9Z,12Z,15Z)/22:5(4Z,7Z,10Z,13Z,16Z)) (SMP21073); De Novo Triacylglycerol Biosynthesis TG(14:1(9Z)/18:3(9Z,12Z,15Z)/22:5(7Z,10Z,13Z,16Z,19Z)) (SMP21078); De Novo Triacylglycerol Biosynthesis TG(14:1(9Z)/18:3(9Z,12Z,15Z)/22:6(4Z,7Z,10Z,13Z,16Z,19Z)) (SMP21079); De Novo Triacylglycerol Biosynthesis TG(14:1(9Z)/18:3(9Z,12Z,15Z)/24:1(15Z)) (SMP21067); De Novo Triacylglycerol Biosynthesis TG(14:1(9Z)/18:4(6Z,9Z,12Z,15Z)/14:1(9Z)) (SMP21080); De Novo Triacylglycerol Biosynthesis TG(14:1(9Z)/18:4(6Z,9Z,12Z,15Z)/16:1(9Z)) (SMP21081); De Novo Triacylglycerol Biosynthesis TG(14:1(9Z)/18:4(6Z,9Z,12Z,15Z)/18:1(11Z)) (SMP21082); De Novo Triacylglycerol Biosynthesis TG(14:1(9Z)/18:4(6Z,9Z,12Z,15Z)/18:1(9Z)) (SMP21083); De Novo Triacylglycerol Biosynthesis TG(14:1(9Z)/18:4(6Z,9Z,12Z,15Z)/18:2(9Z,12Z)) (SMP21088); De Novo Triacylglycerol Biosynthesis TG(14:1(9Z)/18:4(6Z,9Z,12Z,15Z)/18:3(6Z,9Z,12Z)) (SMP21089); De Novo Triacylglycerol Biosynthesis TG(14:1(9Z)/18:4(6Z,9Z,12Z,15Z)/18:3(9Z,12Z,15Z)) (SMP21094); De Novo Triacylglycerol Biosynthesis TG(14:1(9Z)/18:4(6Z,9Z,12Z,15Z)/18:4(6Z,9Z,12Z,15Z)) (SMP21095); De Novo Triacylglycerol Biosynthesis TG(14:1(9Z)/18:4(6Z,9Z,12Z,15Z)/20:1(11Z)) (SMP21084); De Novo Triacylglycerol Biosynthesis TG(14:1(9Z)/18:4(6Z,9Z,12Z,15Z)/20:2(11Z,14Z)) (SMP32545)